Cardiolipin Biosynthesis CL(20:4(5Z,8Z,11Z,14Z)/22:6(4Z,7Z,10Z,13Z,16Z,19Z)/20:4(5Z,8Z,11Z,14Z)/16:1(9Z)) (SMP0287279)

Organism: Homo sapiens
Category: Metabolite Pathway / Metabolic

Description
Cardiolipin (CL) is an important component of the inner mitochondrial membrane where it constitutes about 20% of the total lipid composition. It is essential for the optimal function of numerous enzymes that are involved in mitochondrial energy metabolism (Wikipedia). Cardiolipin biosynthesis occurs mainly in the mitochondria, but there also exists an alternative synthesis route for CDP-diacylglycerol that takes place in the endoplasmic reticulum. This second route may supplement this pathway. All membrane-localized enzymes are coloured dark green in the image. First, dihydroxyacetone phosphate (or glycerone phosphate) from glycolysis is used by the cytosolic enzyme glycerol-3-phosphate dehydrogenase [NAD(+)] to synthesize sn-glycerol 3-phosphate. Second, the mitochondrial outer membrane enzyme glycerol-3-phosphate acyltransferase esterifies an acyl-group to the sn-1 position of sn-glycerol 3-phosphate to form 1-acyl-sn-glycerol 3-phosphate (lysophosphatidic acid or LPA). Third, the enzyme 1-acyl-sn-glycerol-3-phosphate acyltransferase converts LPA into phosphatidic acid (PA or 1,2-diacyl-sn-glycerol 3-phosphate) by esterifying an acyl-group to the sn-2 position of the glycerol backbone. PA is then transferred to the inner mitochondrial membrane to continue cardiolipin synthesis. Fourth, magnesium-dependent phosphatidate cytidylyltransferase catalyzes the conversion of PA into CDP-diacylglycerol. Fifth, CDP-diacylglycerol--glycerol-3-phosphate 3-phosphatidyltransferase synthesizes phosphatidylglycerophosphate (PGP). Sixth, phosphatidylglycerophosphatase and protein-tyrosine phosphatase dephosphorylates PGP to form phosphatidylglycerol (PG). Last, cardiolipin synthase catalyzes the synthesis of cardiolipin by transferring a phosphatidyl group from a second CDP-diacylglycerol to PG. It requires a divalent metal cation cofactor.

Proteins
Glycerol-3-phosphate dehydrogenase [NAD(+)], cytoplasmic (GPD1, P21695); 1-Acyl-sn-glycerol-3-phosphate acyltransferase epsilon (AGPAT5, Q9NUQ2); Phosphatidate cytidylyltransferase 2 (CDS2, O95674); CDP-diacylglycerol--glycerol-3-phosphate 3-phosphatidyltransferase, mitochondrial (PGS1, Q32NB8); Phosphatidylglycerophosphatase and protein-tyrosine phosphatase 1 (PTPMT1, Q8WUK0); Cardiolipin synthase (CRLS1, Q9UJA2); Glycerol-3-phosphate acyltransferase

Genes in the diagram
GPAM

Metabolites
Arachidonyl-CoA; CDP-DG(20:4(5Z,8Z,11Z,14Z)/16:1(9Z)); CDP-DG(20:4(5Z,8Z,11Z,14Z)/22:6(4Z,7Z,10Z,13Z,16Z,19Z)); Coenzyme A; Cytidine monophosphate; Cytidine triphosphate; Dihydroxyacetone phosphate; Docosahexaenoyl-CoA; Glycerol 3-phosphate; Hydrogen Ion; LysoPA(20:4(5Z,8Z,11Z,14Z)/0:0); NAD; NADH; PA(20:4(5Z,8Z,11Z,14Z)/22:6(4Z,7Z,10Z,13Z,16Z,19Z)); PG(16:0/16:0); PGP(20:4(5Z,8Z,11Z,14Z)/22:6(4Z,7Z,10Z,13Z,16Z,19Z)); Phosphate; Pyrophosphate; Water

Reactions among these elements
1. Dihydroxyacetone phosphate + NADH => Glycerol 3-phosphate + NAD; catalysed by Glycerol-3-phosphate dehydrogenase [NAD(+)], cytoplasmic (GPD1)
2. Arachidonyl-CoA + Glycerol 3-phosphate => Coenzyme A + LysoPA(20:4(5Z,8Z,11Z,14Z)/0:0); catalysed by Glycerol-3-phosphate acyltransferase (GPAM)
3. LysoPA(20:4(5Z,8Z,11Z,14Z)/0:0) + Docosahexaenoyl-CoA => PA(20:4(5Z,8Z,11Z,14Z)/22:6(4Z,7Z,10Z,13Z,16Z,19Z)) + Coenzyme A; catalysed by 1-Acyl-sn-glycerol-3-phosphate acyltransferase epsilon (AGPAT5)
4. Cytidine triphosphate + PA(20:4(5Z,8Z,11Z,14Z)/22:6(4Z,7Z,10Z,13Z,16Z,19Z)) => Pyrophosphate + CDP-DG(20:4(5Z,8Z,11Z,14Z)/22:6(4Z,7Z,10Z,13Z,16Z,19Z)); catalysed by Phosphatidate cytidylyltransferase 2 (CDS2)
5. CDP-DG(20:4(5Z,8Z,11Z,14Z)/22:6(4Z,7Z,10Z,13Z,16Z,19Z)) + Glycerol 3-phosphate => PGP(20:4(5Z,8Z,11Z,14Z)/22:6(4Z,7Z,10Z,13Z,16Z,19Z)) + Cytidine monophosphate; catalysed by CDP-diacylglycerol--glycerol-3-phosphate 3-phosphatidyltransferase, mitochondrial (PGS1)

References
PMID 16678169, PMID 21173190, PMID 22409430, PMID 18238778, PMID 24549054, PMID 7772607, PMID 14702039, PMID 17974005